Pathway: Valine, leucine and isoleucine degradation - Wolbachia endosymbiont of Zygogramma bicolorata
KEGG pathway wenz00280
Organism: Wolbachia endosymbiont of Zygogramma bicolorata (Prokaryotes > Bacteria > Alphaproteobacteria > Wolbachia)
Projected from a reference pathway through KEGG orthologs, so not all of it need apply to this organism.
Only part of this genome's gene assignments is listed here.
Class: Metabolism > Amino acid metabolism

[Reactions]
  Enzyme N6-(dihydrolipoyl)lysine => Enzyme N6-(lipoyl)lysine. Enzyme N6-(dihydrolipoyl)lysine + NAD+ <=> Enzyme N6-(lipoyl)lysine + NADH + H+ (R07618, EC 1.8.1.4). Catalysed by dihydrolipoyl dehydrogenase: lpdA (WKH12_01220), lpdA (WKH12_01560).
